Nitrogen metabolism - Sorangium cellulosum So ce56
KEGG pathway scl00910
Organism: Sorangium cellulosum So ce56 (Prokaryotes > Bacteria > Myxococcota > Sorangium)
Derived from the reference map by orthology, which does not show that the pathway is active here.
Class: Metabolism > Energy metabolism

The biological process of the nitrogen cycle is a complex interplay among different microorganisms catalyzing different reactions, where nitrogen is found in various oxidation states ranging from +5 in nitrate to -3 in ammonia. The core nitrogen cycle involves four reduction pathways and two oxidation pathways. Nitrogen fixation is the process of reducing atmospheric molecular nitrogen to ammonia, a biologically useful reduced form incorporated into amino acids and other vital compounds. The ability of fixing atmospheric nitrogen by the nitrogenase enzyme complex is present in restricted prokaryotes (diazotrophs). The other reduction pathways are assimilatory nitrate reduction and dissimilatory nitrate reduction both for conversion to ammonia, and denitrification. Denitrification is a respiration in which nitrate or nitrite is reduced as a terminal electron acceptor under low oxygen or anoxic conditions, producing gaseous nitrogen compounds (N2, NO and N2O) to the atmosphere. The two oxidation pathways are nitrification and anaerobic ammonium oxidation (anammox). Nitrification is the oxidation of ammonia (NH3) with oxygen into nitrite followed by the oxidation of nitrite into nitrate. The first step is performed by ammonia-oxidizing microorganisms (e.g., Nitrosomonas and Nitrosococcus) and the second step by nitrite-oxidizing microorganisms (e.g., Nitrobacter). Anammox is a biochemical process of oxidizing ammonium (NH4+) into dinitrogen gas (N2) using nitrite as an electron acceptor. It occurs in the anammoxosome, a membrane bound compartment inside the cytoplasm, of anammox bacteria (e.g., Planctomycetes).

Dissimilatory nitrate reduction, nitrate => ammonia (module M00530, complete in this genome):
Step 1: Nitrate => Nitrite. Nitrite + Acceptor + H2O <=> Nitrate + Reduced acceptor (R00798, EC 1.7.99.-). Catalysed by nitrate reductase (cytochrome): napA (sce4702); nitrate reductase (cytochrome), electron transfer subunit: napB (sce4701). Alternatively: 2 Ferrocytochrome + Nitrate <=> 2 Ferricytochrome + Nitrite + H2O (R03071, EC 1.9.6.1). Catalysed by nitrate reductase (cytochrome): napA.
Step 2: Nitrite => Ammonia. Ammonia + 3 NAD+ + 2 H2O <=> Nitrite + 3 NADH + 3 H+ (R00787, EC 1.7.1.15). Catalysed by nitrite reductase (NADH) large subunit: nirB2 (sce8494); nitrite reductase (NADH) small subunit: nirD (sce8493). Alternatively: Ammonia + 2 H2O + 6 Ferricytochrome c <=> Nitrite + 6 Ferrocytochrome c + 6 H+ (R05712, EC 1.7.2.2). Catalysed by nitrite reductase (cytochrome c-552): nrfA (sce1437); cytochrome c nitrite reductase small subunit: sce1438.

Other genes on the map:
* sce2681: high-affinity nitrate transporter, putative [K02575]
* nrtA (sce4037): nitrate/nitrite ABC transporter substrate-binding protein [K15576]
* nrtB (sce4036): nitrate/nitrite ABC transporter membrane protein [K15577]
* nrtC1 (sce4035): nitrate/nitrite ABC transporter ATP-binding protein [K15578; EC 7.3.2.4]
* nrtD (sce4034): nitrate/nitrite ABC transporter ATP-binding protein [K15579]

Modules complete in this genome:
* Assimilatory nitrate reduction, nitrate => ammonia (M00531)
* Dissimilatory nitrate reduction, nitrate => ammonia (M00530)
